"Folate biosynthesis" in an organism or community that the file does not name
Subsystem of iPfu, Genome-scale metabolic model of Pyrococcus furiosus Strain DSM 3638 (zhanglab/GEM-iPfu), a genome-scale metabolic model of an organism or community that the file does not name. It holds 11 reactions and 5 genes.

reaction | equation | compartment | EC | gene rule | PMID
R00424: GTP cyclohydrolase IV (GCYH) | H2O + GTP <-> Formate (For) + 7,8-Dihydroneopterin 3'-triphosphate (H2NTP) | cytosol | 3.5.4.16 | PF1832 | 22931285, 17032654
R09959: 7,8-dihydroneopterin 3-triphosphate acetaldehyde-lyase (6-carboxy-5,6,7,8-tetrahydropterin and triphosphate-forming) | H2O + 7,8-Dihydroneopterin 3'-triphosphate (H2NTP) -> Acetaldehyde + Inorganic triphosphate + 6-Carboxy-5,6,7,8-tetrahydropterin | cytosol | 4.1.2.50 | PF0219 | -
R11719: 6-pyruvoyl tetrahydropterin synthase (PTPS-III) | 7,8-Dihydroneopterin 3'-triphosphate (H2NTP) <-> 6-Hydroxymethyl-7,8-dihydropterin (6-HMD) + Glycolaldehyde triphosphate | cytosol | 4.1.2.60 | PF1278 | 22931285, 19395485
R03503: ATP:2-amino-4-hydroxy-6-hydroxymethyl-7,8-dihydropteridine 6-pyrophosphotransferase | ATP + 6-Hydroxymethyl-7,8-dihydropterin (6-HMD) <-> AMP + 6-Hydroxymethyl-7,8-dihydropterin diphosphate (6-HMDP) | cytosol | 2.7.6.3 | PF0930 | -
R01716: chorismate:L-glutamine aminotransferase | L-Glutamine (Gln-L) + Chorismate -> L-Glutamic acid (Glu-L) + 4-Amino-4-deoxychorismate (ADC) | cytosol | 2.6.1.85 | - | -
THFs_2: gapfilling reaction of biosynthesis of Terahydrofolate (THF) | ATP + NADPH + L-Glutamic acid (Glu-L) + Proton (H+) + 7,8-Dihydropteroate (DHP) -> NADP + ADP + Phosphate + 5,6,7,8-Tetrahydrofolate (THF) | cytosol | - | - | 22536150, 15554970
R05553: 4-amino-4-deoxychorismate pyruvate-lyase | 4-Amino-4-deoxychorismate (ADC) -> Pyruvate (Pyr) + 4-Aminobenzoate (4ABZ) | cytosol | 4.1.3.38 | - | -
R10337: 4-(beta-D-ribofuranosyl)aminobenzene 5'-phosphate synthase (RFA-P synthase) | 5-Phospho-alpha-D-ribose 1-diphosphate (PRPP) + 4-Aminobenzoate (4ABZ) -> CO2 + Diphosphate + 4-(B-D-ribofuranosyl)aminobenzene 5'-phosphate | cytosol | 2.4.2.54 | PF0903 | 21634403, 15262968
R11102: 4-(beta-D-ribofuranosyl)aminobenzene 5'-phosphate synthase (RFA-P synthase) | 5-Phospho-alpha-D-ribose 1-diphosphate (PRPP) + 4-Hydroxybenzoate (4HBZ) -> CO2 + Diphosphate + 4-(beta-D-Ribofuranosyl)phenol 5'-phosphate | cytosol | 2.4.2.54 | PF0903 | 21634403, 15262968
THFi: non-enzymatic isomerizing of 10-Formyl-THF and 5-Fomyl-THF | 10-Formyltetrahydrofolate <-> Folinic acid | cytosol | - | - | -
Boundary reactions, cytosol, leaves the system: Glycolaldehyde triphosphate.